Cardiolipin Biosynthesis CL(14:1(9Z)/18:0/18:0/20:0) (SMP0097383, PW098406)

Organism: Drosophila melanogaster
Category: Metabolic

Summary
Cardiolipin (CL) is an important component of the inner mitochondrial membrane where it constitutes about 20% of the total lipid composition. It is essential for the optimal function of numerous enzymes that are involved in mitochondrial energy metabolism (Wikipedia). Cardiolipin biosynthesis occurs mainly in the mitochondria, but there also exists an alternative synthesis route for CDP-diacylglycerol that takes place in the endoplasmic reticulum. This second route may supplement this pathway. All membrane-localized enzymes are coloured dark green in the image. First, dihydroxyacetone phosphate (or glycerone phosphate) from glycolysis is used by the cytosolic enzyme glycerol-3-phosphate dehydrogenase [NAD(+)] to synthesize sn-glycerol 3-phosphate. Second, the mitochondrial outer membrane enzyme glycerol-3-phosphate acyltransferase esterifies an acyl-group to the sn-1 position of sn-glycerol 3-phosphate to form 1-acyl-sn-glycerol 3-phosphate (lysophosphatidic acid or LPA). Third, the enzyme 1-acyl-sn-glycerol-3-phosphate acyltransferase converts LPA into phosphatidic acid (PA or 1,2-diacyl-sn-glycerol 3-phosphate) by esterifying an acyl-group to the sn-2 position of the glycerol backbone. PA is then transferred to the inner mitochondrial membrane to continue cardiolipin synthesis. Fourth, magnesium-dependent phosphatidate cytidylyltransferase catalyzes the conversion of PA into CDP-diacylglycerol. Fifth, CDP-diacylglycerol--glycerol-3-phosphate 3-phosphatidyltransferase synthesizes phosphatidylglycerophosphate (PGP). Sixth, phosphatidylglycerophosphatase and protein-tyrosine phosphatase dephosphorylates PGP to form phosphatidylglycerol (PG). Last, cardiolipin synthase catalyzes the synthesis of cardiolipin by transferring a phosphatidyl group from a second CDP-diacylglycerol to PG. It requires a divalent metal cation cofactor.

Reactions and transport
1. NADH + Dihydroxyacetone phosphate + Hydrogen Ion => NAD + Glycerol 3-phosphate; enzyme: Glycerol-3-phosphate dehydrogenase [NAD(+)], cytoplasmic (Gpdh)
2. Myristoleoyl-CoA + Glycerol 3-phosphate => Coenzyme A + LPA(14:1(9Z)/0:0); enzyme: BcDNA.GH07066 (mino)
3. Stearoyl-CoA + LPA(14:1(9Z)/0:0) => Coenzyme A + PA(14:1(9Z)/18:0); enzyme: 1-acyl-sn-glycerol-3-phosphate acyltransferase (Agpat1)
4. Transport: PA(14:1(9Z)/18:0) [Mitochondrial Outer Membrane] => PA(14:1(9Z)/18:0) [Mitochondrial Inner Membrane]
5. Cytidine triphosphate + PA(14:1(9Z)/18:0) => CDP-DG(14:1(9Z)/18:0) + Pyrophosphate; enzyme: Phosphatidate cytidylyltransferase (CdsA-RA); EC 2.7.7.41
6. CDP-DG(14:1(9Z)/18:0) + Glycerol 3-phosphate => Cytidine monophosphate + PGP(14:1(9Z)/18:0); enzyme: CDP-diacylglycerol--glycerol-3-phosphate 3-phosphatidyltransferase (PL D); EC 2.7.8.5
7. PGP(14:1(9Z)/18:0) + Water => PG(14:1(9Z)/18:0) + Phosphate; enzyme: Phosphatidylglycerophosphatase and protein-tyrosine phosphatase 1 (PTPMT1)
8. PG(14:1(9Z)/18:0) + CDP-DG(18:0/20:0) => Cytidine monophosphate + CL(14:1(9Z)/18:0/18:0/20:0); enzyme: Probable cardiolipin synthase (CMP-forming) (CLS)

Linked pathways
Glycolysis via Dihydroxyacetone phosphate

Proteins
Phosphatidate cytidylyltransferase (CdsA-RA, B6IDT4); BcDNA.GH07066 (mino, Q9Y137); 1-acyl-sn-glycerol-3-phosphate acyltransferase (Agpat1, Q9VYJ4); Glycerol-3-phosphate dehydrogenase [NAD(+)], cytoplasmic (Gpdh, Q9VML0); CDP-diacylglycerol--glycerol-3-phosphate 3-phosphatidyltransferase (PL D, Q9VE36); Phosphatidylglycerophosphatase and protein-tyrosine phosphatase 1 (PTPMT1, Q9VCI6); Probable cardiolipin synthase (CMP-forming) (CLS, Q9VBN4)

Metabolites
CDP-DG(14:1(9Z)/18:0); CDP-DG(18:0/20:0); CL(14:1(9Z)/18:0/18:0/20:0); Coenzyme A; Cytidine monophosphate; Cytidine triphosphate; Dihydroxyacetone phosphate; Glycerol 3-phosphate; Hydrogen Ion; LPA(14:1(9Z)/0:0); Myristoleoyl-CoA; NAD; NADH; PA(14:1(9Z)/18:0); PG(14:1(9Z)/18:0); PGP(14:1(9Z)/18:0); Phosphate; Pyrophosphate; Stearoyl-CoA; Water